Cysteine and methionine metabolism - Yersinia pestis Nepal516 (biovar Antiqua)
KEGG pathway ypn00270
Organism: Yersinia pestis Nepal516 (biovar Antiqua) (Prokaryotes > Bacteria > Enterobacteria > Yersinia)
Genes are placed on KEGG's reference pathway by orthology. The organism may not use every step.
Class: Metabolism > Amino acid metabolism

Methionine biosynthesis, aspartate => homoserine => methionine (module M00017, complete in this genome)
(1) L-Aspartate => 4-Phospho-L-aspartate. ATP + L-Aspartate <=> ADP + 4-Phospho-L-aspartate (R00480, EC 2.7.2.4). Catalysed by aspartate kinase: YPN_0022; bifunctional aspartokinase / homoserine dehydrogenase 1: YPN_0331; bifunctional aspartokinase / homoserine dehydrogenase 2: YPN_3738.
(2) 4-Phospho-L-aspartate => L-Aspartate 4-semialdehyde. L-Aspartate 4-semialdehyde + Orthophosphate + NADP+ <=> 4-Phospho-L-aspartate + NADPH + H+ (R02291, EC 1.2.1.11). Catalysed by aspartate-semialdehyde dehydrogenase: YPN_3597.
(3) L-Aspartate 4-semialdehyde <=> L-Homoserine. L-Homoserine + NAD+ <=> L-Aspartate 4-semialdehyde + NADH + H+ (R01773, EC 1.1.1.3). Catalysed by bifunctional aspartokinase / homoserine dehydrogenase 1: YPN_0331; bifunctional aspartokinase / homoserine dehydrogenase 2: YPN_3738. Alternatively: L-Homoserine + NADP+ <=> L-Aspartate 4-semialdehyde + NADPH + H+ (R01775, EC 1.1.1.3). Catalysed by bifunctional aspartokinase / homoserine dehydrogenase 1: YPN_0331; bifunctional aspartokinase / homoserine dehydrogenase 2: YPN_3738.
(4) L-Homoserine <=> O-Succinyl-L-homoserine. Succinyl-CoA + L-Homoserine <=> CoA + O-Succinyl-L-homoserine (R01777, EC 2.3.1.46). Catalysed by homoserine O-succinyltransferase/O-acetyltransferase: YPN_0012.
(5) O-Succinyl-L-homoserine => L-Cystathionine. O-Succinyl-L-homoserine + L-Cysteine <=> L-Cystathionine + Succinate (R03260, EC 2.5.1.48). Catalysed by cystathionine gamma-synthase: YPN_3740.
(6) From the product of step 3: L-Homoserine => O-Phospho-L-homoserine. ATP + L-Homoserine <=> ADP + O-Phospho-L-homoserine (R01771, EC 2.7.1.39). Catalysed by homoserine kinase: YPN_0332.
(7) O-Phospho-L-homoserine => L-Cystathionine. Reaction R13363. No gene is listed for this step.
(8) L-Cystathionine => L-Homocysteine. L-Cystathionine + H2O <=> L-Homocysteine + Ammonia + Pyruvate (R01286, EC 4.4.1.13). Catalysed by cysteine-S-conjugate beta-lyase: YPN_0538, YPN_3389; cysteine-S-conjugate beta-lyase: YPN_1377.
(9) L-Homocysteine => L-Methionine. 5-Methyltetrahydrofolate + L-Homocysteine <=> Tetrahydrofolate + L-Methionine (R00946, EC 2.1.1.13). Catalysed by 5-methyltetrahydrofolate--homocysteine methyltransferase: YPN_0018. Alternatively: 5-Methyltetrahydropteroyltri-L-glutamate + L-Homocysteine <=> Tetrahydropteroyltri-L-glutamate + L-Methionine (R04405, EC 2.1.1.14). Catalysed by 5-methyltetrahydropteroyltriglutamate--homocysteine methyltransferase: YPN_0176.

Cysteine biosynthesis, serine => cysteine (module M00021, complete in this genome)
(1) L-Serine <=> O-Acetyl-L-serine. L-Serine + Acetyl-CoA <=> O-Acetyl-L-serine + CoA (R00586, EC 2.3.1.30). Catalysed by serine O-acetyltransferase: YPN_3781.
(2) O-Acetyl-L-serine + Hydrogen sulfide => L-Cysteine. O-Acetyl-L-serine + Hydrogen sulfide <=> L-Cysteine + Acetate (R00897, EC 2.5.1.47). Catalysed by cysteine synthase: YPN_1390, YPN_3666.

Cysteine biosynthesis, methionine => cysteine (module M00609, partly present)
(1) L-Methionine => S-Adenosyl-L-methionine. Orthophosphate + Diphosphate + S-Adenosyl-L-methionine <=> ATP + L-Methionine + H2O (R00177, EC 2.5.1.6). Catalysed by S-adenosylmethionine synthetase: YPN_3127.
(2) S-Adenosyl-L-methionine => S-Adenosyl-L-homocysteine. Reaction R10404. No gene is listed for this step.
(3) S-Adenosyl-L-homocysteine => S-Ribosyl-L-homocysteine. S-Adenosyl-L-homocysteine + H2O <=> S-Ribosyl-L-homocysteine + Adenine (R00194, EC 3.2.2.9). Catalysed by adenosylhomocysteine nucleosidase: YPN_0707.
(4) S-Ribosyl-L-homocysteine => L-Homocysteine. S-Ribosyl-L-homocysteine <=> (S)-4,5-Dihydroxypentane-2,3-dione + L-Homocysteine (R01291, EC 4.4.1.21). Catalysed by S-ribosylhomocysteine lyase: YPN_0794.
(5) L-Homocysteine => L-Cystathionine. Reaction R10305. No gene is listed for this step.
(6) L-Cystathionine <=> L-Cysteine. Reaction R01001. No gene is listed for this step.

Further reactions
- S-Adenosyl-L-methionine => S-Adenosylmethioninamine. S-Adenosyl-L-methionine + H+ <=> S-Adenosylmethioninamine + CO2 (R00178, EC 4.1.1.50). Catalysed by S-adenosylmethionine decarboxylase: YPN_0676.
- S-Adenosylmethioninamine => 5'-Methylthioadenosine. S-Adenosylmethioninamine + Putrescine <=> 5'-Methylthioadenosine + Spermidine (R01920, EC 2.5.1.16). Catalysed by spermidine synthase: YPN_0677.
- 5'-Methylthioadenosine => 5-Methylthio-D-ribose. 5'-Methylthioadenosine + H2O <=> Adenine + 5-Methylthio-D-ribose (R01401, EC 3.2.2.9). Catalysed by adenosylhomocysteine nucleosidase: YPN_0707.
- 5'-Methylthioadenosine => S-Methyl-5-thio-D-ribose 1-phosphate. 5'-Methylthioadenosine + Orthophosphate <=> Adenine + S-Methyl-5-thio-D-ribose 1-phosphate (R01402, EC 2.4.2.28). Catalysed by purine-nucleoside/S-methyl-5'-thioadenosine phosphorylase / adenosine deaminase: YPN_0820.
- 4-Methylthio-2-oxobutanoic acid => L-Methionine. 4-Methylthio-2-oxobutanoic acid + L-Glutamate <=> L-Methionine + 2-Oxoglutarate (R07396, EC 2.6.1.57). Catalysed by aromatic-amino-acid transaminase: YPN_3348.
- S-Adenosyl-L-methionine => N-Acyl-L-homoserine lactone + 5'-Methylthioadenosine. Acyl-[acyl-carrier protein] + S-Adenosyl-L-methionine <=> Acyl-carrier protein + 5'-Methylthioadenosine + N-Acyl-L-homoserine lactone (R08940, EC 2.3.1.184). Catalysed by acyl homoserine lactone synthase: YPN_2052, YPN_3182.
- L-Homoserine => O-Acetyl-L-homoserine. Acetyl-CoA + L-Homoserine <=> CoA + O-Acetyl-L-homoserine (R01776, EC 2.3.1.31). Catalysed by homoserine O-succinyltransferase/O-acetyltransferase: YPN_0012.
- O-Acetyl-L-homoserine => L-Homocysteine. O-Acetyl-L-homoserine + Thiosulfate + Thioredoxin + H+ <=> L-Homocysteine + Sulfite + Thioredoxin disulfide + Acetate (R02026). Catalysed by cystathionine gamma-synthase: YPN_3740.
- O-Acetyl-L-homoserine => L-Cystathionine. O-Acetyl-L-homoserine + L-Cysteine <=> L-Cystathionine + Acetate (R03217, EC 2.5.1.48). Catalysed by cystathionine gamma-synthase: YPN_3740.
- O-Succinyl-L-homoserine => 2-Oxobutanoate. O-Succinyl-L-homoserine + H2O <=> 2-Oxobutanoate + Succinate + Ammonia (R00999, EC 2.5.1.48). Catalysed by cystathionine gamma-synthase: YPN_3740.
- 2-Oxobutanoate <=> (S)-2-Aminobutanoate. (S)-2-Aminobutanoate + 2-Oxoglutarate <=> 2-Oxobutanoate + L-Glutamate (R10991, EC 2.6.1.42). Catalysed by branched-chain amino acid aminotransferase: YPN_0068.
- (S)-2-Aminobutanoate => gamma-L-Glutamyl-L-2-aminobutyrate. ATP + L-Glutamate + (S)-2-Aminobutanoate <=> ADP + Orthophosphate + gamma-L-Glutamyl-L-2-aminobutyrate (R10993, EC 6.3.2.2). Catalysed by glutamate---cysteine ligase: YPN_0793.
- O-Succinyl-L-homoserine => L-Homocysteine. O-Succinyl-L-homoserine + Hydrogen sulfide <=> L-Homocysteine + Succinate (R01288, EC 2.5.1.48). Catalysed by cystathionine gamma-synthase: YPN_3740.
- L-Cysteine <=> Pyruvate. L-Cysteine + H2O <=> Hydrogen sulfide + Pyruvate + Ammonia (R00782, EC 4.4.1.13, 4.4.1.28). Catalysed by cysteine-S-conjugate beta-lyase: YPN_0538, YPN_3389; cysteine-S-conjugate beta-lyase: YPN_1377; L-cysteine desulfidase: YPN_0943.
- 3-Sulfino-L-alanine => 3-Sulfinylpyruvate. 3-Sulfino-L-alanine + 2-Oxoglutarate <=> 3-Sulfinylpyruvate + L-Glutamate (R02619, EC 2.6.1.1). Catalysed by aspartate aminotransferase: YPN_2567.
- Mercaptopyruvate => Pyruvate. Mercaptopyruvate + Thioredoxin <=> Hydrogen sulfide + Pyruvate + Thioredoxin disulfide (R03105, EC 2.8.1.2). Catalysed by thiosulfate/3-mercaptopyruvate sulfurtransferase: YPN_2782.
- L-Cysteine <=> Mercaptopyruvate. L-Cysteine + 2-Oxoglutarate <=> Mercaptopyruvate + Glutamate (R00896, EC 2.6.1.1). Catalysed by aspartate aminotransferase: YPN_2567.
- L-Cysteate <=> 3-Sulfopyruvate. L-Cysteate + 2-Oxoglutarate <=> 3-Sulfopyruvate + L-Glutamate (R02433, EC 2.6.1.1). Catalysed by aspartate aminotransferase: YPN_2567.
- L-Cysteine <=> D-Cysteine (R00903, EC 5.1.1.10). Catalysed by amino-acid racemase: YPN_2188; amino-acid racemase: YPN_1944.
- D-Cysteine => Pyruvate. D-Cysteine + H2O <=> Hydrogen sulfide + Ammonia + Pyruvate (R01874, EC 4.4.1.15). Catalysed by D-cysteine desulfhydrase: YPN_2278.
- L-Cystine => Thiocysteine. L-Cystine + H2O <=> Pyruvate + Ammonia + Thiocysteine (R02408, EC 4.4.1.13). Catalysed by cysteine-S-conjugate beta-lyase: YPN_0538, YPN_3389; cysteine-S-conjugate beta-lyase: YPN_1377.
- L-Serine => Dehydroalanine. L-Serine <=> Dehydroalanine + H2O (R00590, EC 4.3.1.17). Catalysed by L-serine dehydratase: YPN_2352.
- O-Phospho-L-serine <=> 3-Phosphonooxypyruvate. O-Phospho-L-serine + 2-Oxoglutarate <=> 3-Phosphonooxypyruvate + L-Glutamate (R04173, EC 2.6.1.52). Catalysed by phosphoserine aminotransferase: YPN_2588.
- 3-Phosphonooxypyruvate <=> 3-Phospho-D-glycerate. 3-Phospho-D-glycerate + NAD+ <=> 3-Phosphonooxypyruvate + NADH + H+ (R01513, EC 1.1.1.95). Catalysed by D-3-phosphoglycerate dehydrogenase / 2-oxoglutarate reductase: YPN_2690, YPN_3113.
- O-Phospho-L-serine => L-Cysteine. O-Phospho-L-serine + Hydrogen sulfide <=> L-Cysteine + Orthophosphate (R07274, EC 2.5.1.47). Catalysed by cysteine synthase: YPN_1390, YPN_3666.
- O-Acetyl-L-serine => S-Sulfo-L-cysteine. O-Acetyl-L-serine + Thiosulfate <=> S-Sulfo-L-cysteine + Acetate (R03132, EC 2.5.1.144). Catalysed by S-sulfo-L-cysteine synthase (O-acetyl-L-serine-dependent): YPN_1372.
- L-Methionine S-oxide => L-Methionine. L-Methionine + Thioredoxin disulfide + H2O <=> L-Methionine S-oxide + Thioredoxin (R02025, EC 1.8.4.14). Catalysed by L-methionine (R)-S-oxide reductase: YPN_1927.
- (2R)-3-Sulfolactate <=> 3-Sulfopyruvate. (2R)-3-Sulfolactate + NAD+ <=> 3-Sulfopyruvate + NADH + H+ (R07136, EC 1.1.1.37). Catalysed by malate dehydrogenase: YPN_3260.

Modules complete in this genome
- Cysteine biosynthesis, serine => cysteine (M00021)
- Methionine biosynthesis, aspartate => homoserine => methionine (M00017)
